One subsystem of lane121s003962_megahit (franciscozorrilla/soil_auxo), a genome-scale metabolic model of an organism or community that the file does not name: 48 reactions and 31 genes.
The model file names no subsystems; reactions are grouped by the subsystem or pathway that their identifiers have in BiGG, VMH, KEGG or MetaCyc, so a group may be only a fragment of its pathway.

- (R)-3-Hydroxyoctanoyl-[acyl-carrier protein] → H2O + Trans-Oct-2-enoyl-[acyl-carrier protein] in the cytosol. 3-hydroxyacyl-[acyl-carrier-protein] dehydratase (n-C8:0) (EC 2.3.1.-, 2.3.1.85, 2.3.1.86, 4.2.1.58, 4.2.1.59, 4.2.1.61), encoded by k141_1123_flag_1_multi_3_0000_len_1843_3 or k141_983_flag_1_multi_4_0000_len_1915_3. KEGG R04537; MetaNetX MNXR94888.
- H+ + NADH + Trans-Oct-2-enoyl-[acyl-carrier protein] → NAD+ + Octanoyl-ACP (n-C8:0ACP) in the cytosol. Enoyl-[acyl-carrier-protein] reductase (NADH) (n-C8:0) (EC 2.3.1.-), encoded by k141_138_flag_1_multi_5_0000_len_4701_2. MetaNetX MNXR97867.
- H2O + Octanoyl-ACP (n-C8:0ACP) → Acyl carrier protein + H+ + Octanoate (n-C8:0) in the cytosol. Fatty-acyl-ACP hydrolase (EC 3.1.2.21), no gene assigned. MetaNetX MNXR99125.
- Acyl carrier protein + ATP + Tetradecenoate (n-C14:1) → AMP + Diphosphate + Cis-tetradec-7-enoyl-[acyl-carrier protein] (n-C14:1) in the cytosol. Acyl-[acyl-carrier-protein] synthetase  (n-C14:1) (EC 6.2.1.20), encoded by k141_491_flag_1_multi_4_0000_len_13166_3. MetaNetX MNXR95141.
- Acyl carrier protein + ATP + Hexadecenoate (n-C16:1) → AMP + Cis-hexadec-9-enoyl-[acyl-carrier protein] (n-C16:1) + Diphosphate in the cytosol. Acyl-[acyl-carrier-protein] synthetase  (n-C16:1), encoded by k141_491_flag_1_multi_4_0000_len_13166_3. MetaNetX MNXR95143.
- Acyl carrier protein + ATP + Dodecanoate (n-C12:0) → AMP + Dodecanoyl-ACP (n-C12:0ACP) + Diphosphate in the cytosol. Acyl-[acyl-carrier-protein] synthetase  (n-C12:0) (EC 6.2.1.), encoded by k141_491_flag_1_multi_4_0000_len_13166_3. MetaNetX MNXR95146.
- Acyl carrier protein + ATP + Octanoate (n-C8:0) → AMP + Octanoyl-ACP (n-C8:0ACP) + Diphosphate in the cytosol. Acyl-[acyl-carrier-protein] synthetase  (n-C8:0) (EC 6.2.1.), encoded by k141_491_flag_1_multi_4_0000_len_13166_3. MetaNetX MNXR95148.
- H+ + NADPH + Trans-Oct-2-enoyl-[acyl-carrier protein] → NADP+ + Octanoyl-ACP (n-C8:0ACP) in the cytosol. Enoyl-[acyl-carrier-protein] reductase (NADPH) (n-C8:0) (EC 2.3.1.86), encoded by k141_138_flag_1_multi_5_0000_len_4701_2. MetaNetX MNXR97868.
- 2 D-Alanine + ATP ⇌ ADP + D-Alanyl-D-alanine + H+ + Phosphate in the cytosol. D-alanine-D-alanine ligase (reversible) (EC 6.3.2.4), encoded by k141_700_flag_1_multi_5_0000_len_3827_4. Rhea 11224, 11225; KEGG R01150; MetaNetX MNXR95678.
- D-Alanyl-D-alanine + ATP + UDP-N-acetylmuramoyl-L-alanyl-D-gamma-glutamyl-meso-2,6-diaminopimelate → ADP + H+ + Phosphate + UDP-N-acetylmuramoyl-L-alanyl-D-glutamyl-meso-2,6-diaminopimeloyl-D-alanyl-D-alanine in the cytosol. UDP-N-acetylmuramoyl-L-alanyl-D-glutamyl-meso-2,6-diaminopimeloyl-D-alanyl-D-alanine synthetase (EC 6.3.2.10), encoded by k141_1655_flag_1_multi_7_0000_len_2493_3. MetaNetX MNXR105094.
- Undecaprenyl phosphate + UDP-N-acetylmuramoyl-L-alanyl-D-glutamyl-meso-2,6-diaminopimeloyl-D-alanyl-D-alanine → Undecaprenyl-diphospho-N-acetylmuramoyl-L-alanyl-D-glutamyl-meso-2,6-diaminopimeloyl-D-alanyl-D-alanine + UMP in the cytosol. Phospho-N-acetylmuramoyl-pentapeptide-transferase (meso-2,6-diaminopimelate) (EC 2.7.8.13), encoded by k141_1655_flag_1_multi_7_0000_len_2493_2. MetaNetX MNXR102373.
- UDP-N-acetyl-D-glucosamine + Undecaprenyl-diphospho-N-acetylmuramoyl-L-alanyl-D-glutamyl-meso-2,6-diaminopimeloyl-D-alanyl-D-alanine → H+ + Undecaprenyl-diphospho-N-acetylmuramoyl-(N-acetylglucosamine)-L-ala-D-glu-meso-2,6-diaminopimeloyl-D-ala-D-ala + UDP in the cytosol. UDP-N-acetylglucosamine-N-acetylmuramyl-(pentapeptide)pyrophosphoryl-undecaprenol N-acetylglucosamine transferase (EC 2.4.1.227), encoded by k141_1340_flag_1_multi_4_0000_len_5750_3. Rhea 31227, 31228; KEGG R05032, R06174; MetaNetX MNXR139325.
- ATP [cytosol] + CoA [cytosol] + Decanoate (n-C10:0) [periplasm] + H+ [periplasm] → AMP [cytosol] + Decanoyl-CoA (n-C10:0CoA) [cytosol] + H+ [cytosol] + Diphosphate [cytosol]. Fatty-acid-CoA ligase (decanoate transport via vectoral Co-A coupling), encoded by k141_115_flag_1_multi_4_0000_len_1007_1 or k141_1711_flag_1_multi_5_0000_len_6269_4 or k141_746_flag_1_multi_4_0000_len_2070_1 or k141_917_flag_1_multi_5_0000_len_3404_3. MetaNetX MNXR99142.
- Decanoyl-CoA (n-C10:0CoA) + H2O → CoA + Decanoate (n-C10:0) + H+ in the cytosol. Fatty-acid-CoA thioesterase (decanoate) (EC 3.1.2.2), encoded by k141_216_flag_1_multi_5_0000_len_10089_4. MetaNetX MNXR99127.
- ATP [cytosol] + CoA [cytosol] + Dodecanoate (n-C12:0) [periplasm] + H+ [periplasm] → AMP [cytosol] + Dodecanoyl-CoA (n-C12:0CoA) [cytosol] + H+ [cytosol] + Diphosphate [cytosol]. Fatty-acid-CoA ligase (dodecanoate transport via vectoral Co-A coupling), encoded by k141_115_flag_1_multi_4_0000_len_1007_1 or k141_1711_flag_1_multi_5_0000_len_6269_4 or k141_746_flag_1_multi_4_0000_len_2070_1 or k141_917_flag_1_multi_5_0000_len_3404_3. MetaNetX MNXR99144.
- Dodecanoyl-CoA (n-C12:0CoA) + H2O → CoA + Dodecanoate (n-C12:0) + H+ in the cytosol. Fatty-acid-CoA thioesterase (dodecanoate) (EC 3.1.2.2), encoded by k141_216_flag_1_multi_5_0000_len_10089_4. MetaNetX MNXR99128.
- ATP [cytosol] + CoA [cytosol] + H+ [periplasm] + Tetradecanoate (n-C14:0) [periplasm] → AMP [cytosol] + H+ [cytosol] + Diphosphate [cytosol] + Tetradecanoyl-CoA (n-C14:0CoA) [cytosol]. Fatty-acid-CoA ligase (tetradecanoate transport via vectoral Co-A coupling), encoded by k141_115_flag_1_multi_4_0000_len_1007_1 or k141_1711_flag_1_multi_5_0000_len_6269_4 or k141_746_flag_1_multi_4_0000_len_2070_1 or k141_917_flag_1_multi_5_0000_len_3404_3. MetaNetX MNXR99147.
- H2O + Tetradecanoyl-CoA (n-C14:0CoA) → CoA + H+ + Tetradecanoate (n-C14:0) in the cytosol. Fatty-acid-CoA thioesterase (tetradecanoate) (EC 3.1.2.2), encoded by k141_155_flag_1_multi_7_0000_len_9586_13 or k141_216_flag_1_multi_5_0000_len_10089_4. MetaNetX MNXR99129.
- ATP [cytosol] + CoA [cytosol] + H+ [periplasm] + Tetradecenoate (n-C14:1) [periplasm] → AMP [cytosol] + H+ [cytosol] + Diphosphate [cytosol] + Tetradecenoyl-CoA (n-C14:1CoA) [cytosol]. Fatty-acid-CoA ligase (tetradecenoate transport via vectoral Co-A coupling), encoded by k141_115_flag_1_multi_4_0000_len_1007_1 or k141_1711_flag_1_multi_5_0000_len_6269_4 or k141_746_flag_1_multi_4_0000_len_2070_1 or k141_917_flag_1_multi_5_0000_len_3404_3. MetaNetX MNXR99149.
- H2O + Tetradecenoyl-CoA (n-C14:1CoA) → CoA + H+ + Tetradecenoate (n-C14:1) in the cytosol. Fatty-acid-CoA thioesterase (tetradecenoate), encoded by k141_216_flag_1_multi_5_0000_len_10089_4. MetaNetX MNXR99130.
- ATP [cytosol] + CoA [cytosol] + H+ [periplasm] + Hexadecanoate (n-C16:0) [periplasm] → AMP [cytosol] + H+ [cytosol] + Palmitoyl-CoA (n-C16:0CoA) [cytosol] + Diphosphate [cytosol]. Fatty-acid-CoA ligase (hexadecanoate transport via vectoral Co-A coupling), encoded by k141_115_flag_1_multi_4_0000_len_1007_1 or k141_1711_flag_1_multi_5_0000_len_6269_4 or k141_746_flag_1_multi_4_0000_len_2070_1 or k141_917_flag_1_multi_5_0000_len_3404_3. Rhea 51716, 51717; MetaNetX MNXR99155.
- H2O + Palmitoyl-CoA (n-C16:0CoA) → CoA + H+ + Hexadecanoate (n-C16:0) in the cytosol. Fatty-acid-CoA thioesterase (hexadecanoate) (EC 3.1.2.2, 3.1.2.22), encoded by k141_155_flag_1_multi_7_0000_len_9586_13 or k141_216_flag_1_multi_5_0000_len_10089_4. Rhea 16645, 16646; KEGG R01274; MetaNetX MNXR99131.
- ATP [cytosol] + CoA [cytosol] + H+ [periplasm] + Hexadecenoate (n-C16:1) [periplasm] → AMP [cytosol] + H+ [cytosol] + Hexadecenoyl-CoA (n-C16:1CoA) [cytosol] + Diphosphate [cytosol]. Fatty-acid-CoA ligase (hexadecenoate transport via vectoral Co-A coupling), encoded by k141_115_flag_1_multi_4_0000_len_1007_1 or k141_1711_flag_1_multi_5_0000_len_6269_4 or k141_746_flag_1_multi_4_0000_len_2070_1 or k141_917_flag_1_multi_5_0000_len_3404_3. MetaNetX MNXR99158.
- H2O + Hexadecenoyl-CoA (n-C16:1CoA) → CoA + H+ + Hexadecenoate (n-C16:1) in the cytosol. Fatty-acid-CoA thioesterase (hexadecenoate), encoded by k141_155_flag_1_multi_7_0000_len_9586_13 or k141_216_flag_1_multi_5_0000_len_10089_4. MetaNetX MNXR99132.
- ATP [cytosol] + CoA [cytosol] + H+ [periplasm] + Octadecanoate (n-C18:0) [periplasm] → AMP [cytosol] + H+ [cytosol] + Diphosphate [cytosol] + Stearoyl-CoA (n-C18:0CoA) [cytosol]. Fatty-acid-CoA ligase (octadecanoate transport via vectoral Co-A coupling), encoded by k141_115_flag_1_multi_4_0000_len_1007_1 or k141_1711_flag_1_multi_5_0000_len_6269_4 or k141_746_flag_1_multi_4_0000_len_2070_1 or k141_917_flag_1_multi_5_0000_len_3404_3. Rhea 51720, 51721; MetaNetX MNXR99167.
- H2O + Stearoyl-CoA (n-C18:0CoA) → CoA + H+ + Octadecanoate (n-C18:0) in the cytosol. Fatty-acid-CoA thioesterase (octadecanoate) (EC 3.1.2.2), encoded by k141_216_flag_1_multi_5_0000_len_10089_4. Rhea 30139, 30140; KEGG R08174; MetaNetX MNXR99133.
- ATP [cytosol] + CoA [cytosol] + H+ [periplasm] + Octadecenoate (n-C18:1) [periplasm] → AMP [cytosol] + H+ [cytosol] + Octadecenoyl-CoA (n-C18:1CoA) [cytosol] + Diphosphate [cytosol]. Fatty-acid-CoA ligase (octadecenoate transport via vectoral Co-A coupling), encoded by k141_115_flag_1_multi_4_0000_len_1007_1 or k141_1711_flag_1_multi_5_0000_len_6269_4 or k141_746_flag_1_multi_4_0000_len_2070_1 or k141_917_flag_1_multi_5_0000_len_3404_3. MetaNetX MNXR99173.
- H2O + Octadecenoyl-CoA (n-C18:1CoA) → CoA + H+ + Octadecenoate (n-C18:1) in the cytosol. Fatty-acid-CoA thioesterase (octadecenoate), encoded by k141_216_flag_1_multi_5_0000_len_10089_4. MetaNetX MNXR99134.
- ATP [cytosol] + CoA [cytosol] + H+ [periplasm] + Hexanoate (n-C6:0) [periplasm] → AMP [cytosol] + H+ [cytosol] + Hexanoyl-CoA (n-C6:0CoA) [cytosol] + Diphosphate [cytosol]. Fatty-acid-CoA ligase (hexanoate transport via vectoral Co-A coupling), encoded by k141_115_flag_1_multi_4_0000_len_1007_1 or k141_1711_flag_1_multi_5_0000_len_6269_4 or k141_746_flag_1_multi_4_0000_len_2070_1 or k141_917_flag_1_multi_5_0000_len_3404_3. MetaNetX MNXR99204.
- H2O + Hexanoyl-CoA (n-C6:0CoA) → CoA + H+ + Hexanoate (n-C6:0) in the cytosol. Fatty-acid-CoA thioesterase (hexanoate), encoded by k141_216_flag_1_multi_5_0000_len_10089_4. MetaNetX MNXR99139.
- ATP [cytosol] + CoA [cytosol] + H+ [periplasm] + Octanoate (n-C8:0) [periplasm] → AMP [cytosol] + H+ [cytosol] + Octanoyl-CoA (n-C8:0CoA) [cytosol] + Diphosphate [cytosol]. Fatty-acid-CoA ligase (octanoate transport via vectoral Co-A coupling), encoded by k141_115_flag_1_multi_4_0000_len_1007_1 or k141_1711_flag_1_multi_5_0000_len_6269_4 or k141_746_flag_1_multi_4_0000_len_2070_1 or k141_917_flag_1_multi_5_0000_len_3404_3. Rhea 51824, 51825; MetaNetX MNXR99206.
- H2O + Octanoyl-CoA (n-C8:0CoA) → CoA + H+ + Octanoate (n-C8:0) in the cytosol. Fatty-acid-CoA thioesterase (octanoate), encoded by k141_216_flag_1_multi_5_0000_len_10089_4. Rhea 30143, 30144; MetaNetX MNXR99140.
- Acetyl-CoA + D-Glucosamine 1-phosphate → N-Acetyl-D-glucosamine 1-phosphate + CoA + H+ in the cytosol. Glucosamine-1-phosphate N-acetyltransferase (EC 2.3.1.157, 2.3.1.4), encoded by k141_1565_flag_1_multi_5_0000_len_6533_2 or k141_489_flag_1_multi_6_0000_len_14256_11. MetaNetX MNXR99841.
- N-Acetyl-D-glucosamine 1-phosphate + H+ + UTP → Diphosphate + UDP-N-acetyl-D-glucosamine in the cytosol. UDP-N-acetylglucosamine diphosphorylase (EC 2.7.7.23), encoded by k141_1565_flag_1_multi_5_0000_len_6533_2 or k141_489_flag_1_multi_6_0000_len_14256_11. MetaNetX MNXR105033.
- Phosphoenolpyruvate + UDP-N-acetyl-D-glucosamine → Phosphate + UDP-N-acetyl-3-O-(1-carboxyvinyl)-D-glucosamine in the cytosol. UDP-N-acetylglucosamine 1-carboxyvinyltransferase (EC 2.5.1.7), encoded by k141_1458_flag_1_multi_5_0000_len_6643_1. Rhea 18681, 18682; KEGG R00660; MetaNetX MNXR105032.
- H+ + NADPH + UDP-N-acetyl-3-O-(1-carboxyvinyl)-D-glucosamine → NADP+ + UDP-N-acetylmuramate in the cytosol. UDP-N-acetylenolpyruvoylglucosamine reductase (EC 1.3.1.98), encoded by k141_1340_flag_1_multi_4_0000_len_5750_5. Rhea 12248, 12249; KEGG R03192; MetaNetX MNXR141027.
- L-Alanine + ATP + UDP-N-acetylmuramate → ADP + H+ + Phosphate + UDP-N-acetylmuramoyl-L-alanine in the cytosol. UDP-N-acetylmuramoyl-L-alanine synthetase (EC 6.3.2.8), encoded by k141_1340_flag_1_multi_4_0000_len_5750_4. Rhea 23372, 23373; KEGG R03193; MetaNetX MNXR141024.
- ATP + D-Glutamate + UDP-N-acetylmuramoyl-L-alanine → ADP + H+ + Phosphate + UDP-N-acetylmuramoyl-L-alanyl-D-glutamate in the cytosol. UDP-N-acetylmuramoyl-L-alanyl-D-glutamate synthetase (EC 6.3.2.9), encoded by k141_1340_flag_1_multi_4_0000_len_5750_1 or k141_1655_flag_1_multi_7_0000_len_2493_1. Rhea 16429, 16430; KEGG R02783; MetaNetX MNXR105038.
- Meso-2,6-Diaminoheptanedioate + ATP + UDP-N-acetylmuramoyl-L-alanyl-D-glutamate → ADP + H+ + Phosphate + UDP-N-acetylmuramoyl-L-alanyl-D-gamma-glutamyl-meso-2,6-diaminopimelate in the cytosol. UDP-N-acetylmuramoyl-L-alanyl-D-glutamyl-meso-2,6-diaminopimelate synthetase (EC 6.3.2.13), encoded by k141_1119_flag_1_multi_5_0000_len_3430_1. MetaNetX MNXR105013.
- D-Glucose 1-phosphate + H+ + UTP → Diphosphate + UDPglucose in the cytosol. UTP-glucose-1-phosphate uridylyltransferase (irreversible) (EC 2.7.7.64, 2.7.7.9), encoded by k141_773_flag_1_multi_4_8570_len_6248_5. Rhea 19889, 19890; KEGG R00289; MetaNetX MNXR143121.
- D-Fructose 6-phosphate + L-Glutamine → D-Glucosamine 6-phosphate + L-Glutamate in the cytosol. Glutamine-fructose-6-phosphate transaminase (EC 2.6.1.16), encoded by k141_1565_flag_1_multi_5_0000_len_6533_1. MetaNetX MNXR100107.
- D-Glucosamine 1-phosphate ⇌ D-Glucosamine 6-phosphate in the cytosol. Phosphoglucosamine mutase (EC 5.4.2.10), encoded by k141_1329_flag_1_multi_7_0000_len_2709_2 or k141_296_flag_1_multi_7_0000_len_3477_3. Rhea 23424, 23425; KEGG R02060; MetaNetX MNXR102526.
- D-Glutamate ⇌ L-Glutamate in the cytosol. Glutamate racemase (EC 5.1.1.3), encoded by k141_498_flag_1_multi_5_0000_len_3195_1. Rhea 12813, 12814; KEGG R00260; MetaNetX MNXR100288.
- H2O + 1D-myo-Inositol 1-phosphate → Myo-Inositol + Phosphate in the cytosol. Myo-inositol 1-phosphatase (EC 3.1.3.25), encoded by k141_683_flag_1_multi_4_0000_len_1662_2. Rhea 27670, 27671; KEGG R01185; MetaNetX MNXR101570.
- H2O + Undecaprenyl diphosphate → H+ + Phosphate + Undecaprenyl phosphate in the cytosol. Undecaprenyl-diphosphatase, encoded by k141_1634_flag_1_multi_10_0000_len_9215_1 or k141_714_flag_0_multi_4_9514_len_1128_1. Rhea 17069, 17070; MetaNetX MNXR105042.
- H2O + Undecaprenyl diphosphate → H+ + Phosphate + Undecaprenyl phosphate in the extracellular space. Undecaprenyl-diphosphatase (periplasm), encoded by k141_714_flag_0_multi_4_9514_len_1128_1. Rhea 17069, 17070; MetaNetX MNXR105042.
- GDP-D-mannose + H2O → GMP + 2 H+ + D-Mannose 1-phosphate in the cytosol. GDP-mannose phyrophosphatase (EC 3.6.1.-, 3.6.1.21), no gene assigned. Rhea 27978, 27979; KEGG R00881; MetaNetX MNXR100092.
- GDP + H+ + D-Mannose 1-phosphate → GDP-D-mannose + Phosphate in the cytosol. Mannose-1-phosphate guanylyltransferase (GDP) (EC 2.7.7.22), encoded by k141_463_flag_1_multi_4_0000_len_4653_2. Rhea 12905, 12906; KEGG R00883; MetaNetX MNXR101376.

Genes: k141_1123_flag_1_multi_3_0000_len_1843_3, k141_983_flag_1_multi_4_0000_len_1915_3, k141_491_flag_1_multi_4_0000_len_13166_3, k141_700_flag_1_multi_5_0000_len_3827_4, k141_138_flag_1_multi_5_0000_len_4701_2, k141_216_flag_1_multi_5_0000_len_10089_4, k141_155_flag_1_multi_7_0000_len_9586_13, k141_115_flag_1_multi_4_0000_len_1007_1, k141_1711_flag_1_multi_5_0000_len_6269_4, k141_746_flag_1_multi_4_0000_len_2070_1, k141_917_flag_1_multi_5_0000_len_3404_3, k141_1565_flag_1_multi_5_0000_len_6533_2, k141_489_flag_1_multi_6_0000_len_14256_11, k141_773_flag_1_multi_4_8570_len_6248_5, k141_1565_flag_1_multi_5_0000_len_6533_1, k141_498_flag_1_multi_5_0000_len_3195_1, k141_463_flag_1_multi_4_0000_len_4653_2, k141_683_flag_1_multi_4_0000_len_1662_2, k141_1655_flag_1_multi_7_0000_len_2493_2, k141_1329_flag_1_multi_7_0000_len_2709_2, k141_296_flag_1_multi_7_0000_len_3477_3, k141_1119_flag_1_multi_5_0000_len_3430_1, k141_1458_flag_1_multi_5_0000_len_6643_1, k141_1340_flag_1_multi_4_0000_len_5750_3, k141_1340_flag_1_multi_4_0000_len_5750_1, k141_1655_flag_1_multi_7_0000_len_2493_1, k141_1340_flag_1_multi_4_0000_len_5750_4, k141_1340_flag_1_multi_4_0000_len_5750_5, k141_1634_flag_1_multi_10_0000_len_9215_1, k141_714_flag_0_multi_4_9514_len_1128_1, k141_1655_flag_1_multi_7_0000_len_2493_3

Subsystem: Cell Envelope Biosynthesis